A KEGG organism pathway
Organism: Staphylococcus aureus subsp. aureus SA40 (CA-MRSA) (Prokaryotes > Bacteria > Bacilli > Staphylococcus)
The steps and any description are KEGG's general ones. This genome's genes are matched to them by orthology.

Reaction sequence 1:
(1) GTP => 2,5-Diamino-6-(5-phospho-D-ribosylamino)pyrimidin-4(3H)-one. GTP + 4 H2O <=> Formate + 2,5-Diamino-6-(5-phospho-D-ribosylamino)pyrimidin-4(3H)-one + 2 Orthophosphate (R00425, EC 3.5.4.25). Catalysed by 3,4-dihydroxy 2-butanone 4-phosphate synthase / GTP cyclohydrolase II: ribA (SA40_1629).
(2) 2,5-Diamino-6-(5-phospho-D-ribosylamino)pyrimidin-4(3H)-one => 5-Amino-6-(5'-phosphoribosylamino)uracil. 2,5-Diamino-6-(5-phospho-D-ribosylamino)pyrimidin-4(3H)-one + H2O <=> 5-Amino-6-(5'-phosphoribosylamino)uracil + Ammonia (R03459, EC 3.5.4.26). Catalysed by diaminohydroxyphosphoribosylaminopyrimidine deaminase / 5-amino-6-(5-phosphoribosylamino)uracil reductase: ribD (SA40_1631).
(3) 5-Amino-6-(5'-phosphoribosylamino)uracil => 5-Amino-6-(5'-phospho-D-ribitylamino)uracil. 5-Amino-6-(5'-phospho-D-ribitylamino)uracil + NADP+ <=> 5-Amino-6-(5'-phosphoribosylamino)uracil + NADPH + H+ (R03458, EC 1.1.1.193). Catalysed by diaminohydroxyphosphoribosylaminopyrimidine deaminase / 5-amino-6-(5-phosphoribosylamino)uracil reductase: ribD.
(4) 5-Amino-6-(5'-phospho-D-ribitylamino)uracil => 5-Amino-6-(1-D-ribitylamino)uracil. 5-Amino-6-(5'-phospho-D-ribitylamino)uracil + H2O <=> 5-Amino-6-(1-D-ribitylamino)uracil + Orthophosphate (R07280, EC 3.1.3.104). Catalysed by 5-amino-6-(5-phospho-D-ribitylamino)uracil phosphatase: SA40_0838.
(5) New starting compound: D-Ribulose 5-phosphate => L-3,4-Dihydroxybutan-2-one 4-phosphate. D-Ribulose 5-phosphate <=> L-3,4-Dihydroxybutan-2-one 4-phosphate + Formate (R07281, EC 4.1.99.12). Catalysed by 3,4-dihydroxy 2-butanone 4-phosphate synthase / GTP cyclohydrolase II: ribA.
(6) 5-Amino-6-(1-D-ribitylamino)uracil + L-3,4-Dihydroxybutan-2-one 4-phosphate => 6,7-Dimethyl-8-(D-ribityl)lumazine. 5-Amino-6-(1-D-ribitylamino)uracil + L-3,4-Dihydroxybutan-2-one 4-phosphate <=> 6,7-Dimethyl-8-(D-ribityl)lumazine + 2 H2O + Orthophosphate (R04457, EC 2.5.1.78). Catalysed by 6,7-dimethyl-8-ribityllumazine synthase: ribH (SA40_1628).
(7) 6,7-Dimethyl-8-(D-ribityl)lumazine => Riboflavin. 2 6,7-Dimethyl-8-(D-ribityl)lumazine <=> Riboflavin + 5-Amino-6-(1-D-ribitylamino)uracil (R00066, EC 2.5.1.9). Catalysed by riboflavin synthase: ribE (SA40_1630).
(8) Riboflavin => FMN. ATP + Riboflavin <=> ADP + FMN (R00549, EC 2.7.1.26). Catalysed by riboflavin kinase / FMN adenylyltransferase: SA40_1145.
(9) FMN => FAD. ATP + FMN <=> Diphosphate + FAD (R00161, EC 2.7.7.2). Catalysed by riboflavin kinase / FMN adenylyltransferase: SA40_1145.

Reaction sequence 2:
(1) Chorismate <=> Isochorismate (R01717, EC 5.4.4.2). Catalysed by menaquinone-specific isochorismate synthase: SA40_0913.
(2) Isochorismate => 2-Succinyl-5-enolpyruvyl-6-hydroxy-3-cyclohexene-1-carboxylate. Isochorismate + 2-Oxoglutarate <=> 2-Succinyl-5-enolpyruvyl-6-hydroxy-3-cyclohexene-1-carboxylate + CO2 (R08165, EC 2.2.1.9). Catalysed by 2-succinyl-5-enolpyruvyl-6-hydroxy-3-cyclohexene-1-carboxylate synthase: SA40_0914.
(3) 2-Succinyl-5-enolpyruvyl-6-hydroxy-3-cyclohexene-1-carboxylate => (1R,6R)-6-Hydroxy-2-succinylcyclohexa-2,4-diene-1-carboxylate. 2-Succinyl-5-enolpyruvyl-6-hydroxy-3-cyclohexene-1-carboxylate <=> (1R,6R)-6-Hydroxy-2-succinylcyclohexa-2,4-diene-1-carboxylate + Pyruvate (R08166, EC 4.2.99.20). Catalysed by 2-succinyl-6-hydroxy-2,4-cyclohexadiene-1-carboxylate synthase: SA40_0915.
(4) (1R,6R)-6-Hydroxy-2-succinylcyclohexa-2,4-diene-1-carboxylate => 2-Succinylbenzoate. 2-Succinylbenzoate + H2O <=> (1R,6R)-6-Hydroxy-2-succinylcyclohexa-2,4-diene-1-carboxylate (R04031, EC 4.2.1.113). Catalysed by o-succinylbenzoate synthase: SA40_1652.
(5) 2-Succinylbenzoate => 2-Succinylbenzoyl-CoA. ATP + 2-Succinylbenzoate + CoA <=> AMP + Diphosphate + 2-Succinylbenzoyl-CoA (R04030, EC 6.2.1.26). Catalysed by o-succinylbenzoate---CoA ligase: SA40_1653.
(6) 2-Succinylbenzoyl-CoA => 1,4-Dihydroxy-2-naphthoyl-CoA. 2-Succinylbenzoyl-CoA <=> 1,4-Dihydroxy-2-naphthoyl-CoA + H2O (R07263, EC 4.1.3.36). Catalysed by naphthoate synthase: menB (SA40_0916).
(7) 1,4-Dihydroxy-2-naphthoyl-CoA => 1,4-Dihydroxy-2-naphthoate. 1,4-Dihydroxy-2-naphthoyl-CoA + H2O <=> 1,4-Dihydroxy-2-naphthoate + CoA (R07262, EC 3.1.2.28). Catalysed by 1,4-dihydroxy-2-naphthoyl-CoA hydrolase: SA40_0811.
(8) 1,4-Dihydroxy-2-naphthoate + all-trans-Polyprenyl diphosphate => Demethylmenaquinol. all-trans-Polyprenyl diphosphate + 1,4-Dihydroxy-2-naphthoate <=> Demethylmenaquinol + Diphosphate + CO2 (R10757, EC 2.5.1.74). Catalysed by 1,4-dihydroxy-2-naphthoate polyprenyltransferase: SA40_0912.
(9) Demethylmenaquinol => Menaquinol. Demethylmenaquinol + S-Adenosyl-L-methionine <=> Menaquinol + S-Adenosyl-L-homocysteine (R09736, EC 2.1.1.163). Catalysed by demethylmenaquinone methyltransferase / 2-methoxy-6-polyprenyl-1,4-benzoquinol methylase: menH (SA40_1344).

Reaction sequence 3:
(1) L-Glutamyl-tRNA(Glu) => (S)-4-Amino-5-oxopentanoate. L-Glutamyl-tRNA(Glu) + NADPH + H+ <=> (S)-4-Amino-5-oxopentanoate + tRNA(Glu) + NADP+ (R04109, EC 1.2.1.70). Catalysed by glutamyl-tRNA reductase: hemA (SA40_1534).
(2) (S)-4-Amino-5-oxopentanoate => 5-Aminolevulinate. 5-Aminolevulinate <=> (S)-4-Amino-5-oxopentanoate (R02272, EC 5.4.3.8). Catalysed by glutamate-1-semialdehyde 2,1-aminomutase: hemL (SA40_1529), SA40_1704.
(3) 5-Aminolevulinate => Porphobilinogen. 2 5-Aminolevulinate <=> Porphobilinogen + 2 H2O (R00036, EC 4.2.1.24). Catalysed by porphobilinogen synthase: hemB (SA40_1530).
(4) Porphobilinogen => Hydroxymethylbilane. 4 Porphobilinogen + H2O <=> Hydroxymethylbilane + 4 Ammonia (R00084, EC 2.5.1.61). Catalysed by hydroxymethylbilane synthase: hemC (SA40_1532).
(5) Hydroxymethylbilane => Uroporphyrinogen III. Hydroxymethylbilane <=> Uroporphyrinogen III + H2O (R03165, EC 4.2.1.75). Catalysed by uroporphyrinogen-III synthase: hemD (SA40_1531).
(6) Uroporphyrinogen III => Coproporphyrinogen III. Uroporphyrinogen III <=> Coproporphyrinogen III + 4 CO2 (R03197, EC 4.1.1.37). Catalysed by uroporphyrinogen decarboxylase: hemE (SA40_1675).
(7) Coproporphyrinogen III => Coproporphyrin III. Coproporphyrinogen III + 3 Oxygen <=> Coproporphyrin III + 3 Hydrogen peroxide (R04178, EC 1.3.3.15). Catalysed by protoporphyrinogen/coproporphyrinogen III oxidase: hemY (SA40_1673).
(8) Coproporphyrin III => Fe-coproporphyrin III. Fe-coproporphyrin III + 2 H+ <=> Coproporphyrin III + Fe2+ (R11329, EC 4.99.1.9). Catalysed by protoporphyrin/coproporphyrin ferrochelatase: hemH (SA40_1674).
(9) Fe-coproporphyrin III => Heme. Fe-coproporphyrin III + 2 Hydrogen peroxide <=> Heme + 2 CO2 + 4 H2O (R11522, EC 1.3.98.5). Catalysed by hydrogen peroxide-dependent heme synthase: SA40_0528.

Reaction sequence 4 (genes listed for only part of it):
(1) GTP => Formamidopyrimidine nucleoside triphosphate. GTP + H2O <=> Formamidopyrimidine nucleoside triphosphate (R00428, EC 3.5.4.16). Catalysed by GTP cyclohydrolase IB: SA40_0507.
(2) Formamidopyrimidine nucleoside triphosphate => 2,5-Diaminopyrimidine nucleoside triphosphate. Formamidopyrimidine nucleoside triphosphate + H2O <=> 2,5-Diaminopyrimidine nucleoside triphosphate + Formate (R05046, EC 3.5.4.16). Catalysed by GTP cyclohydrolase IB: SA40_0507.
(3) 2,5-Diaminopyrimidine nucleoside triphosphate <=> 2,5-Diamino-6-(5'-triphosphoryl-3',4'-trihydroxy-2'-oxopentyl)-amino-4-oxopyrimidine (R05048, EC 3.5.4.16). Catalysed by GTP cyclohydrolase IB: SA40_0507.
(4) 2,5-Diamino-6-(5'-triphosphoryl-3',4'-trihydroxy-2'-oxopentyl)-amino-4-oxopyrimidine => 7,8-Dihydroneopterin 3'-triphosphate. 7,8-Dihydroneopterin 3'-triphosphate + H2O <=> 2,5-Diamino-6-(5'-triphosphoryl-3',4'-trihydroxy-2'-oxopentyl)-amino-4-oxopyrimidine (R04639, EC 3.5.4.16). Catalysed by GTP cyclohydrolase IB: SA40_0507.
(5) 7,8-Dihydroneopterin 3'-triphosphate => Dihydroneopterin phosphate. Reaction R04638. No gene is listed for this step.
(6) Dihydroneopterin phosphate => 7,8-Dihydroneopterin. Reaction R04621. No gene is listed for this step.
- Alternative to steps 5-6: 7,8-Dihydroneopterin 3'-triphosphate => 7,8-Dihydroneopterin. 7,8-Dihydroneopterin 3'-triphosphate + 3 H2O <=> 7,8-Dihydroneopterin + 3 Orthophosphate (R04620, EC 3.1.3.1). Catalysed by alkaline phosphatase: phoB (SA40_2383).
(7) 7,8-Dihydroneopterin => 6-(Hydroxymethyl)-7,8-dihydropterin. 7,8-Dihydroneopterin <=> Glycolaldehyde + 6-(Hydroxymethyl)-7,8-dihydropterin (R03504, EC 4.1.2.25). Catalysed by 7,8-dihydroneopterin aldolase/epimerase/oxygenase: folB (SA40_0454).
(8) 6-(Hydroxymethyl)-7,8-dihydropterin => 6-Hydroxymethyl-7,8-dihydropterin diphosphate. ATP + 6-(Hydroxymethyl)-7,8-dihydropterin <=> AMP + 6-Hydroxymethyl-7,8-dihydropterin diphosphate (R03503, EC 2.7.6.3). Catalysed by 2-amino-4-hydroxy-6-hydroxymethyldihydropteridine diphosphokinase: folK (SA40_0455).
(9) From the product of step 7: 6-(Hydroxymethyl)-7,8-dihydropterin => Dihydropteroate. 6-(Hydroxymethyl)-7,8-dihydropterin + 4-Aminobenzoate <=> Dihydropteroate + H2O (R03066, EC 2.5.1.15). Catalysed by dihydropteroate synthase: folP (SA40_0453).
(10) From the product of step 8: 6-Hydroxymethyl-7,8-dihydropterin diphosphate => Dihydropteroate. 6-Hydroxymethyl-7,8-dihydropterin diphosphate + 4-Aminobenzoate <=> Diphosphate + Dihydropteroate (R03067, EC 2.5.1.15). Catalysed by dihydropteroate synthase: folP.
(11) Dihydropteroate => Dihydrofolate. ATP + Dihydropteroate + L-Glutamate <=> ADP + Orthophosphate + Dihydrofolate (R02237, EC 6.3.2.12, 6.3.2.17). Catalysed by dihydrofolate synthase / folylpolyglutamate synthase: folC (SA40_1524).
(12) Dihydrofolate <=> Tetrahydrofolate. Tetrahydrofolate + NAD+ <=> Dihydrofolate + NADH + H+ (R00936, EC 1.5.1.3). Catalysed by dihydrofolate reductase: dfrB (SA40_1301). Alternatively: Tetrahydrofolate + NADP+ <=> Dihydrofolate + NADPH + H+ (R00939, EC 1.5.1.3). Catalysed by dihydrofolate reductase: dfrB.

Reaction sequence 5:
(1) UMP <=> UDP. ATP + UMP <=> ADP + UDP (R00158, EC 2.7.4.22). Catalysed by uridylate kinase: pyrH (SA40_1131).
(2) UDP <=> UTP. ATP + UDP <=> ADP + UTP (R00156, EC 2.7.4.6). Catalysed by nucleoside-diphosphate kinase: ndk (SA40_1342).
(3) UTP => CTP. ATP + UTP + Ammonia <=> ADP + Orthophosphate + CTP (R00571, EC 6.3.4.2). Catalysed by CTP synthase: pyrG (SA40_1886). Alternatively: ATP + UTP + L-Glutamine + H2O <=> ADP + Orthophosphate + CTP + L-Glutamate (R00573, EC 6.3.4.2). Catalysed by CTP synthase: pyrG.
(4) CTP <=> CDP. ATP + CDP <=> ADP + CTP (R00570, EC 2.7.4.6). Catalysed by nucleoside-diphosphate kinase: ndk.

Reaction sequence 6:
(1) L-Valine <=> 3-Methyl-2-oxobutanoic acid. L-Valine + 2-Oxoglutarate <=> 3-Methyl-2-oxobutanoic acid + L-Glutamate (R01214, EC 2.6.1.42). Catalysed by branched-chain amino acid aminotransferase: SA40_0494.
(2) 3-Methyl-2-oxobutanoic acid => 2-Dehydropantoate. 5,10-Methylenetetrahydrofolate + 3-Methyl-2-oxobutanoic acid + H2O <=> Tetrahydrofolate + 2-Dehydropantoate (R01226, EC 2.1.2.11). Catalysed by 3-methyl-2-oxobutanoate hydroxymethyltransferase: panB (SA40_2353).
(3) 2-Dehydropantoate => (R)-Pantoate. (R)-Pantoate + NADP+ <=> 2-Dehydropantoate + NADPH + H+ (R02472, EC 1.1.1.169). Catalysed by 2-dehydropantoate 2-reductase: SA40_2194, SA40_2354.
(4) New starting compound: L-Aspartate => beta-Alanine. L-Aspartate <=> beta-Alanine + CO2 (R00489, EC 4.1.1.11). Catalysed by aspartate 1-decarboxylase: panD (SA40_2351).
(5) (R)-Pantoate + beta-Alanine => Pantothenate. ATP + (R)-Pantoate + beta-Alanine <=> AMP + Diphosphate + Pantothenate (R02473, EC 6.3.2.1). Catalysed by pantoate--beta-alanine ligase: panC (SA40_2352).

Reaction sequence 7:
(1) Pantothenate => D-4'-Phosphopantothenate. ATP + Pantothenate <=> ADP + D-4'-Phosphopantothenate (R03018, EC 2.7.1.33). Catalysed by type II pantothenate kinase: coaW (SA40_1889).
(2) D-4'-Phosphopantothenate => (R)-4'-Phosphopantothenoyl-L-cysteine. CTP + D-4'-Phosphopantothenate + L-Cysteine <=> CMP + Diphosphate + (R)-4'-Phosphopantothenoyl-L-cysteine (R04231, EC 6.3.2.5). Catalysed by phosphopantothenoylcysteine decarboxylase / phosphopantothenate---cysteine ligase: SA40_1084.
(3) (R)-4'-Phosphopantothenoyl-L-cysteine => Pantetheine 4'-phosphate. (R)-4'-Phosphopantothenoyl-L-cysteine <=> Pantetheine 4'-phosphate + CO2 (R03269, EC 4.1.1.36). Catalysed by phosphopantothenoylcysteine decarboxylase / phosphopantothenate---cysteine ligase: SA40_1084.
(4) Pantetheine 4'-phosphate => Dephospho-CoA. ATP + Pantetheine 4'-phosphate <=> Diphosphate + Dephospho-CoA (R03035, EC 2.7.7.3). Catalysed by pantetheine-phosphate adenylyltransferase: coaD (SA40_0995).
(5) Dephospho-CoA => CoA. ATP + Dephospho-CoA <=> ADP + CoA (R00130, EC 2.7.1.24). Catalysed by dephospho-CoA kinase: coaE (SA40_1549).

Reaction sequence 8:
(1) Pimeloyl-[acyl-carrier protein] => 8-Amino-7-oxononanoate. Pimeloyl-[acyl-carrier protein] + L-Alanine <=> 8-Amino-7-oxononanoate + Acyl-carrier protein + CO2 (R10124, EC 2.3.1.47). Catalysed by 8-amino-7-oxononanoate synthase: SA40_2174.
(2) New starting compound: Pimeloyl-CoA => 8-Amino-7-oxononanoate. Pimeloyl-CoA + L-Alanine <=> 8-Amino-7-oxononanoate + CoA + CO2 (R03210, EC 2.3.1.47). Catalysed by 8-amino-7-oxononanoate synthase: SA40_2174.
(3) 8-Amino-7-oxononanoate => 7,8-Diaminononanoate. S-Adenosyl-L-methionine + 8-Amino-7-oxononanoate <=> S-Adenosyl-4-methylthio-2-oxobutanoate + 7,8-Diaminononanoate (R03231, EC 2.6.1.62). Catalysed by adenosylmethionine---8-amino-7-oxononanoate aminotransferase: bioA (SA40_2176).
(4) 7,8-Diaminononanoate => Dethiobiotin. ATP + 7,8-Diaminononanoate + CO2 <=> ADP + Orthophosphate + Dethiobiotin (R03182, EC 6.3.3.3). Catalysed by dethiobiotin synthetase: SA40_2177.
(5) Dethiobiotin => Biotin. Dethiobiotin + Sulfur donor + 2 S-Adenosyl-L-methionine + 2 e- + 2 H+ <=> Biotin + 2 L-Methionine + 2 5'-Deoxyadenosine (R01078, EC 2.8.1.6). Catalysed by biotin synthase: bioB (SA40_2175).

Reaction sequence 9:
(1) GTP => (8S)-3',8-Cyclo-7,8-dihydroguanosine 5'-triphosphate. GTP + S-Adenosyl-L-methionine + Reduced acceptor <=> (8S)-3',8-Cyclo-7,8-dihydroguanosine 5'-triphosphate + 5'-Deoxyadenosine + L-Methionine + Acceptor (R09394, EC 4.1.99.22). Catalysed by GTP 3',8-cyclase: moaA (SA40_2014).
(2) (8S)-3',8-Cyclo-7,8-dihydroguanosine 5'-triphosphate => Precursor Z. (8S)-3',8-Cyclo-7,8-dihydroguanosine 5'-triphosphate + H2O <=> Precursor Z + Diphosphate (R11372, EC 4.6.1.17). Catalysed by cyclic pyranopterin monophosphate synthase: moaC (SA40_2020).
(3) Precursor Z => Molybdopterin. Precursor Z + 2 Thiocarboxy-[sulfur-carrier protein] <=> Molybdopterin + 2 Sulfur-carrier protein (R09395, EC 2.8.1.12). Catalysed by molybdopterin synthase catalytic subunit: moaE (SA40_2017).
(4) Molybdopterin => Adenylated molybdopterin. ATP + Molybdopterin <=> Diphosphate + Adenylated molybdopterin (R09726, EC 2.7.7.75). Catalysed by molybdopterin adenylyltransferase: moaB (SA40_2021).
(5) Adenylated molybdopterin => Molybdoenzyme molybdenum cofactor. Adenylated molybdopterin + Molybdate <=> Molybdoenzyme molybdenum cofactor + AMP + H2O (R09735, EC 2.10.1.1). Catalysed by molybdopterin molybdotransferase: moeA (SA40_2019).

Reaction sequence 10:
(1) IMP => N6-(1,2-Dicarboxyethyl)-AMP. GTP + IMP + L-Aspartate <=> GDP + Orthophosphate + N6-(1,2-Dicarboxyethyl)-AMP (R01135, EC 6.3.4.4). Catalysed by adenylosuccinate synthase: purA (SA40_0018).
(2) N6-(1,2-Dicarboxyethyl)-AMP => AMP. N6-(1,2-Dicarboxyethyl)-AMP <=> Fumarate + AMP (R01083, EC 4.3.2.2). Catalysed by adenylosuccinate lyase: purB (SA40_1749).
(3) AMP => ADP. ATP + AMP <=> 2 ADP (R00127, EC 2.7.4.3). Catalysed by adenylate kinase: adk (SA40_1976).
(4) ADP => ATP. ATP + NDP <=> ADP + Nucleoside triphosphate (R00331, EC 2.7.4.6). Catalysed by nucleoside-diphosphate kinase: ndk.

Reaction sequence 11:
(1) Tetrahydrofolate => 5,10-Methylenetetrahydrofolate. 5,10-Methylenetetrahydrofolate + Glycine + H2O <=> Tetrahydrofolate + L-Serine (R00945, EC 2.1.2.1). Catalysed by glycine hydroxymethyltransferase: glyA (SA40_1872).
(2) 5,10-Methylenetetrahydrofolate <=> 5,10-Methenyltetrahydrofolate. 5,10-Methylenetetrahydrofolate + NADP+ <=> 5,10-Methenyltetrahydrofolate + NADPH (R01220, EC 1.5.1.5). Catalysed by methylenetetrahydrofolate dehydrogenase (NADP+) / methenyltetrahydrofolate cyclohydrolase: folD (SA40_0934).
(3) 5,10-Methenyltetrahydrofolate <=> 10-Formyltetrahydrofolate. 5,10-Methenyltetrahydrofolate + H2O <=> 10-Formyltetrahydrofolate + H+ (R01655, EC 3.5.4.9). Catalysed by methylenetetrahydrofolate dehydrogenase (NADP+) / methenyltetrahydrofolate cyclohydrolase: folD.
(4) 10-Formyltetrahydrofolate => Tetrahydrofolate. Tetrahydrofolate + Formate + ATP <=> ADP + Orthophosphate + 10-Formyltetrahydrofolate (R00943, EC 6.3.4.3). Catalysed by formate--tetrahydrofolate ligase: fhs (SA40_1594).

Reaction sequence 12:
(1) Octanoyl-[acp] => [Glycine cleavage system H]-N6-octanoyl-L-lysine. Octanoyl-[acp] + Glycine cleavage system H <=> [Glycine cleavage system H]-N6-octanoyl-L-lysine + Acyl-carrier protein (R12428, EC 2.3.1.181). Catalysed by lipoyl(octanoyl) transferase: SA40_1404.
(2) [Glycine cleavage system H]-N6-octanoyl-L-lysine => Dihydrolipoylprotein. [Glycine cleavage system H]-N6-octanoyl-L-lysine + [Fe-S] cluster scaffold protein carrying a [4Fe-4S]2+ cluster + 2 S-Adenosyl-L-methionine + 2 Reduced [2Fe-2S] ferredoxin + 8 H+ <=> Dihydrolipoylprotein + [Fe-S] cluster scaffold protein + 2 Hydrogen sulfide + 4 Fe2+ + 2 L-Methionine + 2 5'-Deoxyadenosine + 2 Oxidized [2Fe-2S] ferredoxin (R12424, EC 2.8.1.8). Catalysed by lipoyl synthase: lipA (SA40_0792).
(3) Dihydrolipoylprotein => Enzyme N6-(dihydrolipoyl)lysine. Dihydrolipoylprotein + Lipoyl-carrier protein E2 <=> Glycine cleavage system H + Enzyme N6-(dihydrolipoyl)lysine (R12432, EC 2.3.1.204). Catalysed by lipoyl-[GcvH]:protein N-lipoyltransferase: SA40_0530.

Reaction sequence 13 (genes listed for only part of it):
(1) L-Glutamate => L-Glutamyl-tRNA(Glu). tRNA(Glu) + L-Glutamate + ATP <=> L-Glutamyl-tRNA(Glu) + Diphosphate + AMP (R05578, EC 6.1.1.24). Catalysed by nondiscriminating glutamyl-tRNA synthetase: gltX (SA40_0467).
(2) L-Glutamyl-tRNA(Glu) => (S)-4-Amino-5-oxopentanoate. Reaction R04109 (hemA), as in step 1 of reaction sequence 3.
(3) (S)-4-Amino-5-oxopentanoate => 5-Aminolevulinate. Reaction R02272 (hemL, SA40_1704), as in step 2 of reaction sequence 3.
(4) 5-Aminolevulinate => Porphobilinogen. Reaction R00036 (hemB), as in step 3 of reaction sequence 3.
(5) Porphobilinogen => Hydroxymethylbilane. Reaction R00084 (hemC), as in step 4 of reaction sequence 3.
(6) Hydroxymethylbilane => Uroporphyrinogen III. Reaction R03165 (hemD), as in step 5 of reaction sequence 3.
(7) Uroporphyrinogen III => Coproporphyrinogen III. Reaction R03197 (hemE), as in step 6 of reaction sequence 3.
(8) Coproporphyrinogen III => Protoporphyrinogen IX. Reaction R03220 or R06895. No gene is listed for this step.
(9) Protoporphyrinogen IX => Protoporphyrin. Protoporphyrinogen IX + 3 Oxygen <=> Protoporphyrin + 3 Hydrogen peroxide (R03222, EC 1.3.3.4). Catalysed by protoporphyrinogen/coproporphyrinogen III oxidase: hemY.
(10) Protoporphyrin => Heme. Protoporphyrin + Fe2+ <=> Heme + 2 H+ (R00310, EC 4.98.1.1). Catalysed by protoporphyrin/coproporphyrin ferrochelatase: hemH.

Reaction sequence 14 (genes listed for only part of it):
(1) Malonyl-[acyl-carrier protein] => Malonyl-[acp] methyl ester. Reaction R09543. No gene is listed for this step.
(2) Malonyl-[acp] methyl ester => 3-Ketoglutaryl-[acp] methyl ester. Malonyl-[acp] methyl ester + Malonyl-[acyl-carrier protein] <=> 3-Ketoglutaryl-[acp] methyl ester + CO2 + Acyl-carrier protein (R10115, EC 2.3.1.179). Catalysed by 3-oxoacyl-[acyl-carrier-protein] synthase II: fabF (SA40_0850).
(3) 3-Ketoglutaryl-[acp] methyl ester => 3-Hydroxyglutaryl-[acp] methyl ester. 3-Ketoglutaryl-[acp] methyl ester + NADPH + H+ <=> 3-Hydroxyglutaryl-[acp] methyl ester + NADP+ (R10116, EC 1.1.1.100). Catalysed by 3-oxoacyl-[acyl-carrier protein] reductase: fabG (SA40_1104), SA40_1153.
(4) 3-Hydroxyglutaryl-[acp] methyl ester => Enoylglutaryl-[acp] methyl ester. 3-Hydroxyglutaryl-[acp] methyl ester <=> Enoylglutaryl-[acp] methyl ester + H2O (R10117, EC 4.2.1.59). Catalysed by 3-hydroxyacyl-[acyl-carrier-protein] dehydratase: fabZ (SA40_1858).
(5) Enoylglutaryl-[acp] methyl ester => Glutaryl-[acp] methyl ester. Enoylglutaryl-[acp] methyl ester + NADPH + H+ <=> Glutaryl-[acp] methyl ester + NADP+ (R10118, EC 1.3.1.10). Catalysed by enoyl-[acyl-carrier protein] reductase I: fabI (SA40_0877).
(6) Glutaryl-[acp] methyl ester => 3-Ketopimeloyl-[acp] methyl ester. Glutaryl-[acp] methyl ester + Malonyl-[acyl-carrier protein] <=> 3-Ketopimeloyl-[acp] methyl ester + CO2 + Acyl-carrier protein (R10119, EC 2.3.1.179). Catalysed by 3-oxoacyl-[acyl-carrier-protein] synthase II: fabF.
(7) 3-Ketopimeloyl-[acp] methyl ester => 3-Hydroxypimeloyl-[acp] methyl ester. 3-Ketopimeloyl-[acp] methyl ester + NADPH + H+ <=> 3-Hydroxypimeloyl-[acp] methyl ester + NADP+ (R10120, EC 1.1.1.100). Catalysed by 3-oxoacyl-[acyl-carrier protein] reductase: fabG, SA40_1153.
(8) 3-Hydroxypimeloyl-[acp] methyl ester => Enoylpimeloyl-[acp] methyl ester. 3-Hydroxypimeloyl-[acp] methyl ester <=> Enoylpimeloyl-[acp] methyl ester + H2O (R10121, EC 4.2.1.59). Catalysed by 3-hydroxyacyl-[acyl-carrier-protein] dehydratase: fabZ.
(9) Enoylpimeloyl-[acp] methyl ester => Pimeloyl-[acyl-carrier protein] methyl ester. Enoylpimeloyl-[acp] methyl ester + NADPH + H+ <=> Pimeloyl-[acyl-carrier protein] methyl ester + NADP+ (R10122, EC 1.3.1.10). Catalysed by enoyl-[acyl-carrier protein] reductase I: fabI.
(10) Pimeloyl-[acyl-carrier protein] methyl ester => Pimeloyl-[acyl-carrier protein]. Reaction R09725. No gene is listed for this step.

Reaction sequence 15 (genes listed for only part of it):
(1) L-Glutamyl-tRNA(Glu) => (S)-4-Amino-5-oxopentanoate. Reaction R04109 (hemA), as in step 1 of reaction sequence 3.
(2) (S)-4-Amino-5-oxopentanoate => 5-Aminolevulinate. Reaction R02272 (hemL, SA40_1704), as in step 2 of reaction sequence 3.
(3) 5-Aminolevulinate => Porphobilinogen. Reaction R00036 (hemB), as in step 3 of reaction sequence 3.
(4) Porphobilinogen => Hydroxymethylbilane. Reaction R00084 (hemC), as in step 4 of reaction sequence 3.
(5) Hydroxymethylbilane => Uroporphyrinogen III. Reaction R03165 (hemD), as in step 5 of reaction sequence 3.
(6) Uroporphyrinogen III => Precorrin 2. 2 S-Adenosyl-L-methionine + Uroporphyrinogen III <=> 2 S-Adenosyl-L-homocysteine + Precorrin 2 (R03194, EC 2.1.1.107). Catalysed by uroporphyrin-III C-methyltransferase: SA40_2147.
(7) Precorrin 2 => Sirohydrochlorin. Precorrin 2 + NAD+ <=> Sirohydrochlorin + NADH + H+ (R03947, EC 1.3.1.76). Catalysed by precorrin-2 dehydrogenase: SA40_2374.
(8) Sirohydrochlorin => Siroheme. Reaction R02864. No gene is listed for this step.

Reaction sequence 16:
(1) L-Glutamine => Carbamoyl phosphate. 2 ATP + L-Glutamine + HCO3- + H2O <=> 2 ADP + Orthophosphate + L-Glutamate + Carbamoyl phosphate (R00575, EC 6.3.5.5). Catalysed by carbamoyl-phosphate synthase large subunit: pyrAB (SA40_1075); carbamoyl-phosphate synthase small subunit: pyrAA (SA40_1074).
(2) Carbamoyl phosphate => N-Carbamoyl-L-aspartate. Carbamoyl phosphate + L-Aspartate <=> Orthophosphate + N-Carbamoyl-L-aspartate (R01397, EC 2.1.3.2). Catalysed by aspartate carbamoyltransferase catalytic subunit: pyrB (SA40_1072).
(3) N-Carbamoyl-L-aspartate => (S)-Dihydroorotate. (S)-Dihydroorotate + H2O <=> N-Carbamoyl-L-aspartate (R01993, EC 3.5.2.3). Catalysed by dihydroorotase: pyrC (SA40_1073).
(4) (S)-Dihydroorotate => Orotate. (S)-Dihydroorotate + Fumarate <=> Orotate + Succinate (R01867, EC 1.3.98.1). Catalysed by dihydroorotate dehydrogenase (fumarate): SA40_2343.
(5) Orotate + 5-Phospho-alpha-D-ribose 1-diphosphate => Orotidine 5'-phosphate. Orotidine 5'-phosphate + Diphosphate <=> Orotate + 5-Phospho-alpha-D-ribose 1-diphosphate (R01870, EC 2.4.2.10). Catalysed by orotate phosphoribosyltransferase: pyrE (SA40_1077).
(6) Orotidine 5'-phosphate => UMP. Orotidine 5'-phosphate <=> UMP + CO2 (R00965, EC 4.1.1.23). Catalysed by orotidine-5'-phosphate decarboxylase: pyrF (SA40_1076).

Further reactions:
- Adenylyl-[sulfur-carrier protein] => Thiocarboxy-[sulfur-carrier protein]. [Enzyme]-S-sulfanylcysteine + Adenylyl-[sulfur-carrier protein] + Reduced acceptor <=> AMP + Thiocarboxy-[sulfur-carrier protein] + [Enzyme]-cysteine + Acceptor (R07461, EC 2.8.1.4). Catalysed by tRNA uracil 4-sulfurtransferase: thiI (SA40_1576).
- 4-Amino-2-methyl-5-(phosphooxymethyl)pyrimidine => 4-Amino-5-hydroxymethyl-2-methylpyrimidine diphosphate. ATP + 4-Amino-2-methyl-5-(phosphooxymethyl)pyrimidine <=> ADP + 4-Amino-5-hydroxymethyl-2-methylpyrimidine diphosphate (R04509, EC 2.7.4.7). Catalysed by hydroxymethylpyrimidine/phosphomethylpyrimidine kinase: thiD (SA40_1850).
- 4-Amino-5-hydroxymethyl-2-methylpyrimidine diphosphate + 2-(2-Carboxy-4-methylthiazol-5-yl)ethyl phosphate => Thiamin monophosphate. 4-Amino-5-hydroxymethyl-2-methylpyrimidine diphosphate + 2-(2-Carboxy-4-methylthiazol-5-yl)ethyl phosphate <=> Thiamin monophosphate + Diphosphate + CO2 (R10712, EC 2.5.1.3). Catalysed by thiamine-phosphate pyrophosphorylase: thiE (SA40_1848).
- 2-Methoxy-6-all-trans-polyprenyl-1,4-benzoquinol => 5-Methoxy-2-methyl-3-(all-trans-polyprenyl)benzene-1,4-diol. S-Adenosyl-L-methionine + 2-Methoxy-6-all-trans-polyprenyl-1,4-benzoquinol <=> S-Adenosyl-L-homocysteine + 5-Methoxy-2-methyl-3-(all-trans-polyprenyl)benzene-1,4-diol (R09737, EC 2.1.1.201). Catalysed by demethylmenaquinone methyltransferase / 2-methoxy-6-polyprenyl-1,4-benzoquinol methylase: menH.
- Nicotinate D-ribonucleotide => Deamino-NAD+. ATP + Nicotinate D-ribonucleotide <=> Diphosphate + Deamino-NAD+ (R03005, EC 2.7.7.18). Catalysed by nicotinate-nucleotide adenylyltransferase: SA40_1464.
- Deamino-NAD+ => NAD+. ATP + Deamino-NAD+ + Ammonia <=> AMP + Diphosphate + NAD+ (R00189, EC 6.3.1.5). Catalysed by NAD+ synthase: SA40_1753.
- D-Fructose 6-phosphate => D-Mannose 6-phosphate. D-Mannose 6-phosphate <=> D-Fructose 6-phosphate (R00772, EC 5.3.1.8). Catalysed by mannose-6-phosphate isomerase: SA40_1902, pmi (SA40_2398).
- D-Glucose 1-phosphate => UDP-glucose. UTP + D-Glucose 1-phosphate <=> Diphosphate + UDP-glucose (R00289, EC 2.7.7.9). Catalysed by UTP--glucose-1-phosphate uridylyltransferase: gtaB (SA40_2248).
- Thiamin monophosphate => Thiamine. Thiamin monophosphate + H2O <=> Thiamine + Orthophosphate (R02135, EC 3.1.3.1). Catalysed by alkaline phosphatase: phoB.
- Thiamine => Thiamin diphosphate. ATP + Thiamine <=> AMP + Thiamin diphosphate (R00619, EC 2.7.6.2). Catalysed by thiamine pyrophosphokinase: thiN (SA40_1096).
- Pimelate => Pimeloyl-CoA. ATP + Pimelate + CoA <=> AMP + Diphosphate + Pimeloyl-CoA (R03209, EC 6.2.1.14). Catalysed by 6-carboxyhexanoate--CoA ligase: SA40_2173.
- 3-Aminopropanal => beta-Alanine. 3-Aminopropanal + NAD+ + H2O <=> beta-Alanine + NADH + H+ (R00904, EC 1.2.1.3). Catalysed by aldehyde dehydrogenase (NAD+): SA40_0134, SA40_1881.
- 8-Amino-7-(carboxyamino)nonanoate => Dethiobiotin. 8-Amino-7-(carboxyamino)nonanoate + ATP <=> Dethiobiotin + ADP + Orthophosphate (R12934, EC 6.3.3.3). Catalysed by dethiobiotin synthetase: SA40_2177.
- [Lipoyl-carrier protein E2]-N6-octanoyl-L-lysine => Enzyme N6-(dihydrolipoyl)lysine. [Lipoyl-carrier protein E2]-N6-octanoyl-L-lysine + [Fe-S] cluster scaffold protein carrying a [4Fe-4S]2+ cluster + 2 S-Adenosyl-L-methionine + 2 Reduced [2Fe-2S] ferredoxin + 8 H+ <=> Enzyme N6-(dihydrolipoyl)lysine + [Fe-S] cluster scaffold protein + 2 Hydrogen sulfide + 4 Fe2+ + 2 L-Methionine + 2 5'-Deoxyadenosine + 2 Oxidized [2Fe-2S] ferredoxin (R12423, EC 2.8.1.8). Catalysed by lipoyl synthase: lipA.
- D-Ribose 5-phosphate + D-Glyceraldehyde 3-phosphate + L-Glutamine => Pyridoxal phosphate. D-Ribose 5-phosphate + D-Glyceraldehyde 3-phosphate + L-Glutamine <=> Pyridoxal phosphate + L-Glutamate + 3 H2O + Orthophosphate (R10089, EC 4.3.3.6). Catalysed by pyridoxal 5'-phosphate synthase pdxS subunit: SA40_0458; pyridoxal 5'-phosphate synthase pdxT subunit: SA40_0459.
- Chorismate => 4-Amino-4-deoxychorismate. Chorismate + L-Glutamine <=> 4-Amino-4-deoxychorismate + L-Glutamate (R01716, EC 2.6.1.85). Catalysed by para-aminobenzoate synthetase component II: SA40_0653; para-aminobenzoate synthetase component I: SA40_0654.
- 4-Amino-4-deoxychorismate => 4-Aminobenzoate. 4-Amino-4-deoxychorismate <=> 4-Aminobenzoate + Pyruvate (R05553, EC 4.1.3.38). Catalysed by 4-amino-4-deoxychorismate lyase: SA40_0655.
- Heme => Heme O. Heme + H2O + trans,trans-Farnesyl diphosphate <=> Heme O + Diphosphate (R07411, EC 2.5.1.141). Catalysed by heme o synthase: ctaB (SA40_0987).
- Heme O => Heme A. Heme O + H2O + 2 Acceptor <=> Heme A + 2 Reduced acceptor (R07412, EC 1.17.99.9). Catalysed by heme a synthase: ctaA (SA40_0986).
- GTP => 7,8-Dihydroneopterin 3'-triphosphate. GTP + H2O <=> 7,8-Dihydroneopterin 3'-triphosphate + Formate (R00424, EC 3.5.4.16). Catalysed by GTP cyclohydrolase IB: SA40_0507.
- 7,8-Dihydroneopterin 3'-triphosphate => 6-Pyruvoyltetrahydropterin. 7,8-Dihydroneopterin 3'-triphosphate <=> 6-Pyruvoyltetrahydropterin + Triphosphate (R04286, EC 4.2.3.12). Catalysed by 6-pyruvoyltetrahydropterin/6-carboxytetrahydropterin synthase: SA40_0651.
- 4-Methyl-5-(2-phosphooxyethyl)thiazole + 4-Amino-5-hydroxymethyl-2-methylpyrimidine diphosphate => Thiamin monophosphate. 4-Amino-5-hydroxymethyl-2-methylpyrimidine diphosphate + 4-Methyl-5-(2-phosphooxyethyl)thiazole <=> Diphosphate + Thiamin monophosphate (R03223, EC 2.5.1.3). Catalysed by thiamine-phosphate pyrophosphorylase: thiE.
- NAD+ => NADP+. ATP + NAD+ <=> ADP + NADP+ (R00104, EC 2.7.1.23). Catalysed by NAD+ kinase: SA40_0873.
- Dihydrofolate <=> Folate. Dihydrofolate + NAD+ <=> Folate + NADH + H+ (R02235, EC 1.5.1.3). Catalysed by dihydrofolate reductase: dfrB.
- Folate => Tetrahydrofolate. Tetrahydrofolate + 2 NAD+ <=> Folate + 2 NADH + 2 H+ (R00937, EC 1.5.1.3). Catalysed by dihydrofolate reductase: dfrB.
- Tetrahydrofolate <=> THF-L-glutamate. ATP + Tetrahydrofolate + L-Glutamate <=> ADP + Orthophosphate + THF-L-glutamate (R00942, EC 6.3.2.17). Catalysed by dihydrofolate synthase / folylpolyglutamate synthase: folC.
- Folate => Tetrahydrofolate. Tetrahydrofolate + 2 NADP+ <=> Folate + 2 NADPH + 2 H+ (R00940, EC 1.5.1.3). Catalysed by dihydrofolate reductase: dfrB.
- Dihydrofolate <=> Folate. Dihydrofolate + NADP+ <=> Folate + NADPH + H+ (R02236, EC 1.5.1.3). Catalysed by dihydrofolate reductase: dfrB.
- Thiamine => 5-(2-Hydroxyethyl)-4-methylthiazole + 4-Amino-5-hydroxymethyl-2-methylpyrimidine. Thiamine + H2O <=> 4-Amino-5-hydroxymethyl-2-methylpyrimidine + 5-(2-Hydroxyethyl)-4-methylthiazole + H+ (R02133, EC 3.5.99.2). Catalysed by thiaminase (transcriptional activator TenA): tenA (SA40_1851).
- 4-Amino-5-hydroxymethyl-2-methylpyrimidine => 4-Amino-2-methyl-5-(phosphooxymethyl)pyrimidine. ATP + 4-Amino-5-hydroxymethyl-2-methylpyrimidine <=> ADP + 4-Amino-2-methyl-5-(phosphooxymethyl)pyrimidine (R03471, EC 2.7.1.49). Catalysed by hydroxymethylpyrimidine/phosphomethylpyrimidine kinase: thiD.
- 5-(2-Hydroxyethyl)-4-methylthiazole => 4-Methyl-5-(2-phosphooxyethyl)thiazole. ATP + 5-(2-Hydroxyethyl)-4-methylthiazole <=> ADP + 4-Methyl-5-(2-phosphooxyethyl)thiazole (R04448, EC 2.7.1.50). Catalysed by hydroxyethylthiazole kinase: thiM (SA40_1849).
- Enzyme N6-(dihydrolipoyl)lysine <=> Enzyme N6-(lipoyl)lysine. Enzyme N6-(dihydrolipoyl)lysine + NAD+ <=> Enzyme N6-(lipoyl)lysine + NADH + H+ (R07618, EC 1.8.1.4). Catalysed by dihydrolipoyl dehydrogenase: pdhD (SA40_0967), bfmBC (SA40_1390).
- Pyridoxal <=> Pyridoxal phosphate. ATP + Pyridoxal <=> ADP + Pyridoxal phosphate (R00174, EC 2.7.1.35). Catalysed by pyridoxine kinase: thiD (SA40_0520).
- L-Methionine => S-Adenosyl-L-methionine. Orthophosphate + Diphosphate + S-Adenosyl-L-methionine <=> ATP + L-Methionine + H2O (R00177, EC 2.5.1.6). Catalysed by S-adenosylmethionine synthetase: SA40_1647.
- Nicotinate => Nicotinate D-ribonucleotide. Nicotinate D-ribonucleotide + Diphosphate + ADP + Orthophosphate <=> Nicotinate + 5-Phospho-alpha-D-ribose 1-diphosphate + ATP + H2O + H+ (R01724, EC 6.3.4.21). Catalysed by nicotinate phosphoribosyltransferase: SA40_1754.
- Pyridoxine <=> Pyridoxine phosphate. ATP + Pyridoxine <=> ADP + Pyridoxine phosphate (R01909, EC 2.7.1.35). Catalysed by pyridoxine kinase: thiD.
- L-Cysteine => [Enzyme]-S-sulfanylcysteine. [Enzyme]-cysteine + L-Cysteine <=> [Enzyme]-S-sulfanylcysteine + L-Alanine (R07460, EC 2.8.1.7). Catalysed by cysteine desulfurase: SA40_1492, SA40_1577.
- Octanoic acid => [Lipoyl-carrier protein E2]-N6-octanoyl-L-lysine. ATP + Octanoic acid + Lipoyl-carrier protein E2 <=> [Lipoyl-carrier protein E2]-N6-octanoyl-L-lysine + AMP + Diphosphate (R12429, EC 6.3.1.20). Catalysed by lipoate---protein ligase: SA40_0285, SA40_0897.
- 7,8-Dihydrobiopterin => Tetrahydrobiopterin. Tetrahydrobiopterin + NADP+ <=> 7,8-Dihydrobiopterin + NADPH + H+ (R11765, EC 1.5.1.3). Catalysed by dihydrofolate reductase: dfrB.
- THF-polyglutamate <=> THF-polyglutamate. ATP + THF-polyglutamate(n) + L-Glutamate <=> ADP + Orthophosphate + THF-polyglutamate(n+1) (R04241, EC 6.3.2.17). Catalysed by dihydrofolate synthase / folylpolyglutamate synthase: folC.

This pathway is Biosynthesis of cofactors - Staphylococcus aureus subsp. aureus SA40 (CA-MRSA).
KEGG pathway saus01240
Class: Pathway map

Modules complete in this genome:
- Riboflavin biosynthesis, plants and bacteria, GTP => riboflavin/FMN/FAD (M00125)
- Tetrahydrofolate biosynthesis, GTP => THF (M00126)
- Adenine ribonucleotide biosynthesis, IMP => ADP,ATP (M00049)
- Pyrimidine ribonucleotide biosynthesis, UMP => UDP/UTP,CDP/CTP (M00052)
- C1-unit interconversion, prokaryotes (M00140)
- Menaquinone biosynthesis, chorismate (+ polyprenyl-PP) => menaquinol (M00116)
- Pantothenate biosynthesis, valine/L-aspartate => pantothenate (M00119)
- Coenzyme A biosynthesis, pantothenate => CoA (M00120)
- Biotin biosynthesis, pimeloyl-ACP/CoA => biotin (M00123)
- Biotin biosynthesis, BioW pathway, pimelate => pimeloyl-CoA => biotin (M00577)
- Lipoic acid biosynthesis, animals and bacteria, octanoyl-ACP => dihydrolipoyl-H => dihydrolipoyl-E2 (M00883)
- Molybdenum cofactor biosynthesis, GTP => molybdenum cofactor (M00880)
- Heme biosynthesis, bacteria, glutamyl-tRNA => coproporphyrin III => heme (M00926)
- Pyridoxal phosphate biosynthesis, R5P + glyceraldehyde-3P + glutamine => pyridoxal-P (M00916)
